iYLI647 (erik40021/Modeling_iGEM): Reactions with no subsystem
Organism: an organism or community that the file does not name
32 reactions.

1. HCO3 equilibration reaction (HCO3E), EC 4.2.1.1
   H2O + CO2 ⇌ H + Bicarbonate  (cytoplasm)

2. HCO3 equilibration reaction (HCO3Em), EC 4.2.1.1
   H2O + CO2 ⇌ H + Bicarbonate  (mitochondrion)

3. HCO3 equilibrium reaction nuclear (HCO3En), EC 4.2.1.1
   H2O + CO2 ⇌ H + Bicarbonate  (nucleus)

4. DGL
   H2O + 0.01 1 2 Diacylglycerol yeast specific → H + 0.06 Dodecanoate n C120 + 0.02 Decanoate n C100 + 0.1 tetradecanoate n C140 + 0.27 Hexadecanoate n C160 + 0.17 Hexadecenoate n C161 + 0.05 octadecanoate n C180 + 0.24 octadecenoate n C181 + 0.09 octadecadienoate n C182 + 0.01 mag_SC  (cytoplasm)

5. MGL
   H2O + 0.01 mag_SC → H + Glycerol + 0.06 Dodecanoate n C120 + 0.02 Decanoate n C100 + 0.1 tetradecanoate n C140 + 0.27 Hexadecanoate n C160 + 0.17 Hexadecenoate n C161 + 0.05 octadecanoate n C180 + 0.24 octadecenoate n C181 + 0.09 octadecadienoate n C182  (cytoplasm)

6. DGRK SC (DGRK_SC)
   ATP + 0.01 1 2 Diacylglycerol yeast specific → H + ADP + 0.01 Phosphatidate yeast specific  (cytoplasm)

7. membrane rSC4 bal (membrane_rSC4_bal)
   0.012635 Ergosterol + 7e-06 Phosphatidate yeast specific + 6.9e-05 Phosphatidylcholine yeast specific + 5.1e-05 phosphatidylethanolamine yeast specific + 1.9e-05 phosphatidylserine yeast specific + 6.1e-05 phosphatidyl 1D myo inositol yeast specific + 0.001713 zymosterol → membrane  (cytoplasm)

8. membrane WOtag (membrane_WOtag)
   0.00073 Ergosterol + 1e-05 Phosphatidate yeast specific + 6e-05 Phosphatidylcholine yeast specific + 5e-05 phosphatidylethanolamine yeast specific + 2e-05 phosphatidylserine yeast specific + 5e-05 phosphatidyl 1D myo inositol yeast specific + 0.00157 zymosterol → membrane  (cytoplasm)

9. LRO1 ps (LRO1_ps)
   0.01 phosphatidylserine yeast specific + 0.01 1 2 Diacylglycerol yeast specific → 0.01 triglyceride yeast specific + 0.01 lps_SC  (cytoplasm)

10. PLB lps (PLB_lps)
   H2O + 0.01 lps_SC → H + 0.0768 Palmitoyl CoA n C160CoA + 0.0374 Hexadecenoyl CoA n C161CoA + 0.0105 Stearoyl CoA n C180CoA + 0.249 Octadecenoyl CoA n C181CoA + 0.638 Octadecynoyl CoA n C182CoA + 0.01 gps_SC  (cytoplasm)

11. PL gps (PL_gps)
   H2O + 0.01 gps_SC → H + L_Serine + Glycerol 3 phosphate  (cytoplasm)

12. ACAT epist (ACAT_epist)
   0.09 Palmitoyl CoA n C160CoA + 0.63 Hexadecenoyl CoA n C161CoA + 0.04 Stearoyl CoA n C180CoA + 0.22 Octadecenoyl CoA n C181CoA + episterol + 0.02 Tetradecanoyl CoA n C140CoA → Coenzyme_A + 0.01 SEepist_SC  (cytoplasm)

13. SEH epist (SEH_epist)
   H2O + 0.01 SEepist_SC → episterol + 0.02 tetradecanoate n C140 + 0.09 Hexadecanoate n C160 + 0.63 Hexadecenoate n C161 + 0.04 octadecanoate n C180 + 0.22 octadecenoate n C181  (cytoplasm)

14. SEp form (SEp_form)
   0.1735 SEepist_SC + 0.4082 SEergst_SC + 0.1327 SEfecost_SC + 0.0203 SElanost_SC + 0.2653 SEzymst_SC ⇌ SEparticle_SC  (cytoplasm)

15. ACAT ergst (ACAT_ergst)
   Ergosterol + 0.54 Palmitoyl CoA n C160CoA + 0.005 Hexadecenoyl CoA n C161CoA + 0.02 Stearoyl CoA n C180CoA + 0.43 Octadecenoyl CoA n C181CoA + 0.005 Tetradecanoyl CoA n C140CoA → Coenzyme_A + 0.01 SEergst_SC  (cytoplasm)

16. SEH ergst (SEH_ergst)
   H2O + 0.01 SEergst_SC → Ergosterol + 0.005 tetradecanoate n C140 + 0.54 Hexadecanoate n C160 + 0.005 Hexadecenoate n C161 + 0.02 octadecanoate n C180 + 0.43 octadecenoate n C181  (cytoplasm)

17. ACAT fecost (ACAT_fecost)
   0.09 Palmitoyl CoA n C160CoA + 0.63 Hexadecenoyl CoA n C161CoA + 0.04 Stearoyl CoA n C180CoA + 0.22 Octadecenoyl CoA n C181CoA + fecosterol + 0.02 Tetradecanoyl CoA n C140CoA → Coenzyme_A + 0.01 SEfecost_SC  (cytoplasm)

18. SEH fecost (SEH_fecost)
   H2O + 0.01 SEfecost_SC → fecosterol + 0.02 tetradecanoate n C140 + 0.09 Hexadecanoate n C160 + 0.63 Hexadecenoate n C161 + 0.04 octadecanoate n C180 + 0.22 octadecenoate n C181  (cytoplasm)

19. ACAT lanost (ACAT_lanost)
   0.21 Palmitoyl CoA n C160CoA + 0.38 Hexadecenoyl CoA n C161CoA + 0.07 Stearoyl CoA n C180CoA + 0.33 Octadecenoyl CoA n C181CoA + 0.01 Tetradecanoyl CoA n C140CoA + Lanosterol → Coenzyme_A + 0.01 SElanost_SC  (cytoplasm)

20. SEH lanost (SEH_lanost)
   H2O + 0.01 SElanost_SC → H + 0.01 tetradecanoate n C140 + 0.21 Hexadecanoate n C160 + 0.38 Hexadecenoate n C161 + 0.07 octadecanoate n C180 + 0.33 octadecenoate n C181 + Lanosterol  (cytoplasm)

21. ACAT zymst (ACAT_zymst)
   zymosterol + 0.04 Palmitoyl CoA n C160CoA + 0.5 Hexadecenoyl CoA n C161CoA + 0.03 Stearoyl CoA n C180CoA + 0.42 Octadecenoyl CoA n C181CoA + 0.01 Tetradecanoyl CoA n C140CoA → Coenzyme_A + 0.01 SEzymst_SC  (cytoplasm)

22. SEH zymst (SEH_zymst)
   H2O + 0.01 SEzymst_SC → zymosterol + 0.01 tetradecanoate n C140 + 0.04 Hexadecanoate n C160 + 0.5 Hexadecenoate n C161 + 0.03 octadecanoate n C180 + 0.42 octadecenoate n C181  (cytoplasm)

23. PHOSPTD
   H2O + 0.01 1 Acyl sn glycerol 3 phosphate → Phosphate + 0.01 mag_SC  (cytoplasm)

24. PLB pc (PLB_pc)
   H2O + 0.01 Phosphatidylcholine yeast specific → H + 0.0768 Palmitoyl CoA n C160CoA + 0.0374 Hexadecenoyl CoA n C161CoA + 0.0105 Stearoyl CoA n C180CoA + 0.249 Octadecenoyl CoA n C181CoA + 0.638 Octadecynoyl CoA n C182CoA + 0.01 lpc_SC  (cytoplasm)

25. PLB lpc (PLB_lpc)
   H2O + 0.01 lpc_SC → H + 0.0768 Palmitoyl CoA n C160CoA + 0.0374 Hexadecenoyl CoA n C161CoA + 0.0105 Stearoyl CoA n C180CoA + 0.249 Octadecenoyl CoA n C181CoA + 0.638 Octadecynoyl CoA n C182CoA + 0.01 gpc_SC  (cytoplasm)

26. PL gpc (PL_gpc)
   H2O + 0.01 gpc_SC → H + Choline + Glycerol 3 phosphate  (cytoplasm)

27. PLB pe (PLB_pe)
   H2O + 0.01 phosphatidylethanolamine yeast specific → H + 0.0768 Palmitoyl CoA n C160CoA + 0.0374 Hexadecenoyl CoA n C161CoA + 0.0105 Stearoyl CoA n C180CoA + 0.249 Octadecenoyl CoA n C181CoA + 0.638 Octadecynoyl CoA n C182CoA + 0.01 lpe_SC  (cytoplasm)

28. PLB lpe (PLB_lpe)
   H2O + 0.01 lpe_SC → H + 0.0768 Palmitoyl CoA n C160CoA + 0.0374 Hexadecenoyl CoA n C161CoA + 0.0105 Stearoyl CoA n C180CoA + 0.249 Octadecenoyl CoA n C181CoA + 0.638 Octadecynoyl CoA n C182CoA + 0.01 gpe_SC  (cytoplasm)

29. PL gpe (PL_gpe)
   H2O + 0.01 gpe_SC → H + Glycerol 3 phosphate + Ethanolamine  (cytoplasm)

30. PLB ps (PLB_ps)
   H2O + 0.01 phosphatidylserine yeast specific → H + 0.0768 Palmitoyl CoA n C160CoA + 0.0374 Hexadecenoyl CoA n C161CoA + 0.0105 Stearoyl CoA n C180CoA + 0.249 Octadecenoyl CoA n C181CoA + 0.638 Octadecynoyl CoA n C182CoA + 0.01 lps_SC  (cytoplasm)

31. glycogen c tp (glycogen_c_tp)
   Glycogen C6H10O5 [cytoplasm] ⇌ glycogen_c(e) [extracellular]

32. rETOHt
   Ethanol [cytoplasm] → Ethanol [extracellular]